Coproplasma_avistercoris_corn_gapFilled_adapted (ParkinsonLab/Chicken_microbiome): UMP biosynthesis II
Organism: an organism or community that the file does not name
12 reactions and 8 genes.

1. L-Glutamine amidohydrolase (rxn00189_c0), EC 6.3.5.5, 2.7.2.9
   H2O + L-Glutamine → L-Glutamate + NH3  (cytosol)
   Genes: k141_511_2209_5358 and k141_511_1143_2204 and k141_638_5808_7274
   KEGG R00256; MetaNetX MNXR100030

2. hydrogen-carbonate:L-glutamine amido-ligase (ADP-forming, carbamate-phosphorylating) (rxn00414_c0), EC 6.3.5.5, 2.7.2.9
   H2O + 2 ATP + L-Glutamine + H2CO3 → 2 H+ + 2 ADP + Phosphate + L-Glutamate + Carbamoylphosphate  (cytosol)
   Genes: k141_511_2209_5358 and k141_511_1143_2204
   KEGG R00575; MetaNetX MNXR96485

3. Carbamoyl-phosphate:L-aspartate carbamoyltransferase (rxn01018_c0), EC 2.1.3.2
   Carbamoylphosphate + L-Aspartate ⇌ H+ + Phosphate + N-Carbamoyl-L-aspartate  (cytosol)
   Genes: k141_643_9099_8236
   KEGG R01397; MetaNetX MNXR96080

4. (S)-Dihydroorotate amidohydrolase (rxn01465_c0), EC 3.5.2.3
   H2O + S-Dihydroorotate ⇌ H+ + N-Carbamoyl-L-aspartate  (cytosol)
   Genes: k141_643_8212_6950
   KEGG R01993; MetaNetX MNXR97428

5. rxn07456 (rxn07456_c0), EC 6.3.5.5, 2.7.2.9
   2 ATP + NH3 + H2CO3 → 2 H+ + 2 ADP + Phosphate + Carbamoylphosphate  (cytosol)
   Genes: k141_511_2209_5358 and k141_511_1143_2204
   KEGG R07641; MetaNetX MNXR96486

6. (S)-dihydroorotate:quinone oxidoreductase (rxn08335_c0), EC 1.3.98.1, 1.3.3.1
   S-Dihydroorotate + Ubiquinone-8 → Orotate + Ubiquinol-8  (cytosol)
   Genes: k141_643_4250_3345

7. Orotidine-5'-phosphate:diphosphate phospho-alpha-D-ribosyl-transferase (rxn01362_c0), EC 2.4.2.10
   PRPP + Orotate → H+ + PPi + Orotidylic acid  (cytosol)
   Genes: k141_643_3316_2672
   KEGG R01870; MetaNetX MNXR102231

8. orotidine-5'-phosphate carboxy-lyase (UMP-forming) (rxn00710_c0), EC 4.1.1.23
   H+ + Orotidylic acid → CO2 + UMP  (cytosol)
   Genes: k141_643_6906_6031
   KEGG R00965; MetaNetX MNXR102190

9. dihydroorotic acid (menaquinone-8) (rxn08336_c0), EC 1.3.98.1, 1.3.3.1
   S-Dihydroorotate + Menaquinone 8 → Orotate + Menaquinol 8  (cytosol)
   Genes: k141_643_4250_3345

10. 5-fluorouridine monophosphate:diphosphate phospho-alpha-D-ribosyl-transferase (rxn11759_c0), EC 2.4.2.10
   PRPP + 5-FU → PPi + 5-Fluorouridine monophosphate  (cytosol)
   Genes: k141_643_3316_2672
   KEGG R08231; MetaNetX MNXR95071

11. Fumarate dependent DHORD (rxn13251_c0), EC 1.3.98.1, 1.3.3.1
   Fumarate + S-Dihydroorotate → Orotate + Succinate  (cytosol)
   Genes: k141_643_4250_3345
   KEGG R01867; MetaNetX MNXR97425

12. Dihydroorotate dehydrogenase (rxn27812_c0), EC 1.3.98.1, 1.3.3.1
   O2 + S-Dihydroorotate → H2O2 + Orotate  (cytosol)
   Genes: k141_643_4250_3345